A KEGG organism pathway
Organism: Microbacterium sp. RG1 (Prokaryotes > Bacteria > Actinomycetota > Microbacterium)
The steps and any description are KEGG's general ones. This genome's genes are matched to them by orthology.
Only part of this genome's gene assignments is listed here.

Reactions
  Glycerol => sn-Glycerol 3-phosphate. ATP + Glycerol <=> ADP + sn-Glycerol 3-phosphate (R00847, EC 2.7.1.30). Catalysed by glycerol kinase: glpK (EHF32_01520).
  Digalactosyl-diacylglycerol => 1,2-Diacyl-3-beta-D-galactosyl-sn-glycerol. Digalactosyl-diacylglycerol + H2O <=> 1,2-Diacyl-3-beta-D-galactosyl-sn-glycerol + D-Galactose (R04470, EC 3.2.1.22). Catalysed by alpha-galactosidase: EHF32_14630.
  Glycerone => Glycerone phosphate. Phosphoenolpyruvate + Glycerone <=> Pyruvate + Glycerone phosphate (R01012, EC 2.7.1.121). Catalysed by phosphoenolpyruvate---glycerone phosphotransferase subunit DhaK: dhaK (EHF32_01550); phosphoenolpyruvate---glycerone phosphotransferase subunit DhaL: dhaL (EHF32_01545); phosphoenolpyruvate---glycerone phosphotransferase subunit DhaM: EHF32_01540.

Name of this pathway: Glycerolipid metabolism - Microbacterium sp. RG1
KEGG pathway mice00561
Class: Metabolism > Lipid metabolism
